# Motor proteins - Oryza sativa japonica (Japanese rice) (RAPDB)
KEGG pathway dosa04814
Organism: Oryza sativa japonica (Japanese rice) (RAPDB) (Eukaryotes > Plants > Monocots > Grass family)
The steps and any description are KEGG's general ones. This genome's genes are matched to them by orthology.
Class: Cellular Processes > Cell motility

Genes:
- Os01g0256400: Similar to Dynein light chain 1 protein DLC-1 (Fragment) [K10418]
- Os01g0555600: Dynein light chain, type 1 family protein [K10418]
- Os01g0760000: Similar to Dynein light chain 1, cytoplasmic [K10418]
- Os02g0269200: Dynein light chain, type 1 family protein [K10418]
- Os02g0580400: Dynein light chain, type 1 family protein [K10418]
- Os04g0462600: Dynein light chain, type 1 family protein [K10418]
- Os06g0492700: Dynein light chain, type 1 family protein [K10418]
- Os07g0414800: F-actin capping protein, alpha subunit family protein [K10364]
- Os03g0381200: Similar to Capping protein beta 3 subunit (Fragment) [K10365]
- Os03g0219300: Similar to Tubulin alpha-2 chain (Alpha-2 tubulin) [K07374]
- Os03g0726100: Similar to Tubulin alpha-1 chain (Alpha-1 tubulin) [K07374]
- Os07g0574800: Tubulin alpha-1 chain [K07374]
- Os11g0247300: Alfa-tubulin [K07374]
- Os01g0282800: Similar to Tubulin beta-5 chain (Beta-5 tubulin) [K07375]
- Os01g0805900: Tubulin beta-2 chain (Beta-2 tubulin) [K07375]
- Os02g0167300: Tubulin beta-3 chain (Beta-3 tubulin) [K07375]
- Os03g0661300: Beta-tubulin (Beta-3 tubulin) (Tubulin beta subunit) [K07375]
- Os03g0780600: Tubulin beta-1 chain (Beta-1 tubulin) [K07375]
- Os05g0413200: Beta-tubulin [K07375]
- Os06g0671900: Similar to Beta-tubulin [K07375]
- Os05g0156600: Similar to Tubulin gamma-1 chain (Gamma-1 tubulin) [K10389]
- Os05g0117798: Kinesin, motor region domain containing protein [K10398]
- Os01g0513900: Similar to Kinesin heavy chain (Fragment) [K11498]
- Os02g0645100: Kinesin, motor region domain containing protein [K11498]
- Os04g0538800: Similar to Kinesin heavy chain (Fragment) [K11498]
- Os08g0547500: Similar to Kinesin-like protein NACK1 [K11498]
- Os09g0528000: Kinesin, motor region domain containing protein [K11498]
- Os01g0605500: Kinesin, motor region domain containing protein [K26157]
- Os03g0773600: Kinesin, motor region domain containing protein [K26157]
- Os04g0375900: Kinesin, motor region domain containing protein [K10403]
- Os05g0459400: Kinesin, motor region domain containing protein [K10403]
- Os02g0489800: Kinesin, motor region domain containing protein [K10400]
- Os03g0587200: Kinesin, motor region domain containing protein [K10400]
- Os03g0750200: Kinesin, motor region domain containing protein [K10400]
- Os04g0350300: Similar to Phragmoplast-associated kinesin-related protein 1 (Fragment) [K10400]
- Os12g0590500: Similar to Kinesin-like polypeptides 8 (Fragment) [K10400]
- Os05g0154700: Similar to Kinesin heavy chain (Fragment) [K10393]
- Os01g0866100: Similar to Actin 4 [K10355]
- Os03g0718100: Actin 1 [K10355]
- Os03g0836000: Similar to Actin 7 (Actin 2) [K10355]
- Os05g0106600: Similar to Actin 97 [K10355]
- Os05g0438800: Similar to Actin 1 [K10355]
- Os10g0510000: actin [Oryza sativa (japonica cultivar-group)] [K10355]
- Os11g0163100: Similar to Actin 7 (Actin 2) [K10355]
- Os12g0163700: Similar to Actin 7 (Actin 2) [K10355]
- Os12g0641000: Similar to Actin 1 [K10355]
